Pyruvate metabolism in secondary endosymbiont of Ctenarytaina eucalypti
Subsystem of Path2Models BMID000000142414, a genome-scale metabolic model of secondary endosymbiont of Ctenarytaina eucalypti. It holds 14 reactions and 13 genes.
The model assigns no subsystems; reactions are grouped by the KEGG pathway of their KEGG reaction, so a group may be only a fragment of its pathway. Arrows are two-way because the pipeline did not curate directions.

reaction | equation | compartment | EC | gene rule | PMID
acetyl-CoA:phosphate acetyltransferase | CoA + acetyl phosphate(2-) <-> acetyl-CoA(4-) + phosphate | intracellular | 2.3.1.8 | A359_00750 | -
acetyl-CoA:enzyme N6-(dihydrolipoyl)lysine S-acetyltransferase | dihydrolipoylprotein + acetyl-CoA(4-) <-> CoA + [Dihydrolipoyllysine-residue acetyltransferase] S-acetyldihydrolipoyllysine | intracellular | 2.3.1.12 | A359_05650 or A359_05640 or A359_05660 | -
R03270 | H(+) + [Dihydrolipoyllysine-residue acetyltransferase] S-acetyldihydrolipoyllysine + Thiamine diphosphate <-> 2-Hydroxyethyl-ThPP + Enzyme N6-(lipoyl)lysine | intracellular | 1.2.4.1 | A359_05640 or A359_05650 or A359_05660 | -
pyruvate:thiamin diphosphate acetaldehydetransferase (decarboxylating) | H(+) + H(+) + pyruvate + Thiamine diphosphate <-> CO(2) + 2-Hydroxyethyl-ThPP | intracellular | 1.2.4.1, 2.2.1.6, 4.1.1.1 | A359_05640 or A359_05650 or A359_05660 | -
pyruvate:ferredoxin 2-oxidoreductase (CoA-acetylating) | H(+) + CO(2) + reduced ferredoxin + acetyl-CoA(4-) <-> CoA + oxidized ferredoxin + pyruvate | intracellular | 1.2.7.-, 1.2.7.1 | A359_05640 or A359_05650 or A359_05660 | -
ATP:pyruvate 2-O-phosphotransferase | pyruvate + ATP <-> H(+) + ADP + phosphoenolpyruvate | intracellular | 2.7.1.40 | A359_07850 | -
NTP:pyruvate O2-phosphotransferase | pyruvate + ribonucleoside triphosphate <-> ribonucleoside diphosphate + phosphoenolpyruvate | intracellular | 2.7.1.40 | A359_07850 | -
ATP:pyruvate,water phosphotransferase | H2O + pyruvate + ATP <-> 2 H(+) + AMP + phosphoenolpyruvate + phosphate | intracellular | 2.7.9.2 | A359_07850 | -
Acetyl-CoA:formate C-acetyltransferase | CoA + pyruvate <-> acetyl-CoA(4-) + formate | intracellular | 1.97.1.4, 2.3.1.54 | A359_05640 or A359_05650 or A359_05660 | -
Acetyl-CoA:carbon-dioxide ligase (ADP-forming) | H(+) + malonyl-CoA(5-) + ADP + phosphate <-> acetyl-CoA(4-) + ATP + bicarbonate | intracellular | 6.4.1.2 | A359_00540 or A359_00550 or A359_06130 or A359_09530 | -
enzyme N6-(dihydrolipoyl)lysine:NAD+ oxidoreductase | H(+) + NADH(2-) + Enzyme N6-(lipoyl)lysine <-> dihydrolipoylprotein + NAD(+) | intracellular | 1.8.1.4 | A359_05660 or A359_00670 or A359_00680 or A359_05640 or A359_05650 | -
ATP:acetate phosphotransferase | acetyl phosphate(2-) + ADP <-> acetate + ATP | intracellular | 2.7.2.1, 2.7.2.15 | A359_00760 | -
diphosphate:acetate phosphotransferase | acetyl phosphate(2-) + phosphate <-> diphosphate(3-) + acetate | intracellular | 2.7.2.12 | A359_00760 | -
(R)-S-Lactoylglutathione hydrolase | H(+) + (R)-lactate + glutathione <-> (R)-S-lactoylglutathionate(1-) + H2O | intracellular | 3.1.2.6 | A359_01720 | -